One carbon pool by folate in Lactiplantibacillus plantarum EGD-AQ4
Subsystem of Lactobacillus plantarum EGD-AQ4 (Tjmoutinho/Lactobacillus), a genome-scale metabolic model of Lactiplantibacillus plantarum EGD-AQ4. It holds 11 reactions and 7 genes.
The model file names no subsystems; reactions are grouped by the subsystem or pathway that their identifiers have in BiGG, VMH, KEGG or MetaCyc, so a group may be only a fragment of its pathway.

- NADP + 5-Methyltetrahydrofolate <-> NADPH + H+ + 5-10-Methylenetetrahydrofolate in the cytosol. 5-methyltetrahydrofolate:NADP+ oxidoreductase (EC 1.5.1.20), encoded by 1382301_._3_._peg_._48.
- NADP + 5-10-Methylenetetrahydrofolate <-> NADPH + 5-10-Methenyltetrahydrofolate in the cytosol. 5,10-methylenetetrahydrofolate:NADP+ oxidoreductase (EC 1.5.1.5), encoded by 1382301_._3_._peg_._258 and 1382301_._3_._peg_._258.
- H2O + 5-10-Methenyltetrahydrofolate <-> H+ + 10-Formyltetrahydrofolate in the cytosol. 5,10-Methenyltetrahydrofolate 5-hydrolase(decyclizing) (EC 3.5.4.9), encoded by 1382301_._3_._peg_._430 or (1382301_._3_._peg_._258 and 1382301_._3_._peg_._258).
- ATP + Formate + Tetrahydrofolate <-> ADP + Phosphate + 10-Formyltetrahydrofolate in the cytosol. Formate:tetrahydrofolate ligase (ADP-forming) (EC 6.3.4.3), encoded by 1382301_._3_._peg_._430.
- 2 H+ + Tetrahydrofolate + N-Formyl-GAR <-> H2O + 5-10-Methenyltetrahydrofolate + GAR in the cytosol. rxn03005 (EC 2.1.2.2), encoded by 1382301_._3_._peg_._2050.
- H2O + 5-10-Methenyltetrahydrofolate <-> H+ + 5-Formyltetrahydrofolate in the cytosol. S-Aminomethyldihydrolipoylprotein:(6S)-tetrahydrofolate aminomethyltransferase (ammonia-forming) (EC 2.1.2.10), encoded by 1382301_._3_._peg_._2050.
- L-Glutamate + 5-Formyltetrahydrofolate <-> H+ + Tetrahydrofolate + N-Formyl-L-glutamate in the cytosol. 5-Formyltetrahydrofolate:L-glutamate N-formiminotransferase (EC 2.1.2.5), encoded by 1382301_._3_._peg_._274.
- NADP + Tetrahydrofolate <-> NADPH + H+ + Dihydrofolate in the cytosol. 5,6,7,8-Tetrahydrofolate:NADP+ oxidoreductase (EC 1.5.1.3), encoded by 1382301_._3_._peg_._507.
- NADP + Dihydrofolate <-> NADPH + H+ + Folate in the cytosol. Dihydrofolate:NADP+ oxidoreductase (EC 1.5.1.3), encoded by 1382301_._3_._peg_._507.
- ATP + 5-Formyltetrahydrofolate -> ADP + Phosphate + 5-10-Methenyltetrahydrofolate in the cytosol. 5-Formyltetrahydrofolate cyclo-ligase (ADP-forming) (EC 6.3.3.2), encoded by 1382301_._3_._peg_._232.
- NAD + 5-Methyltetrahydrofolate <-> NADH + H+ + 5-10-Methylenetetrahydrofolate in the cytosol. 5-methyltetrahydrofolate:NAD+ oxidoreductase (EC 1.5.1.20), encoded by 1382301_._3_._peg_._48.